One subsystem of AGORA2 Campylobacter jejuni subsp jejuni CG8421, a genome-scale metabolic model of Campylobacter jejuni subsp jejuni CG8421, version 2.01: 3 reactions and 2 genes.

reaction | equation | compartment | EC | gene rule | PMID
alpha,beta-Dihydroxyethyl-TPP:formaldehyde glycolaldehydetransferase | alpha,beta-Dihydroxyethyl-ThDP + formaldehyde <-> glycerone + H+ + Thiamine diphosphate | cytosol | - | WP_002860309.1 | -
D-Xylulose-5-phosphate:formaldehyde glycolaldehydetransferase | formaldehyde + D-xylulose 5-phosphate(2-) <-> glycerone + Glyceraldehyde 3-phosphate | cytosol | - | WP_002860309.1 | -
5,10-Methylenetetrahydromethanopterin: NADP+ Oxidoreductase | 5,10-Methylenetetrahydromethanopterin + NADP+ <-> 5,10-Methenyl-5,6,7,8-tetrahydromethanopterin + NADPH | cytosol | - | WP_002860698.1 | -

Subsystem: Methane metabolism